A KEGG organism pathway
Organism: Escherichia coli K-12 MG1655 (Prokaryotes > Bacteria > Enterobacteria > Escherichia) (part 2 of 3)

Reaction sequence 14:
(3) 2-Dehydropantoate <=> (R)-Pantoate. (R)-Pantoate + NADP+ <=> 2-Dehydropantoate + NADPH + H+ (R02472, EC 1.1.1.169). Catalysed by 2-dehydropantoate 2-reductase: panE (b0425).
(4) New starting compound: L-Aspartate <=> beta-Alanine. L-Aspartate <=> beta-Alanine + CO2 (R00489, EC 4.1.1.11, 4.1.1.15). Catalysed by aspartate 1-decarboxylase: panD (b0131); glutamate decarboxylase: gadB (b1493), gadA (b3517).
(5) (R)-Pantoate + beta-Alanine <=> Pantothenate. ATP + (R)-Pantoate + beta-Alanine <=> AMP + Diphosphate + Pantothenate (R02473, EC 6.3.2.1). Catalysed by pantoate--beta-alanine ligase: panC (b0133).

Reaction sequence 15:
(1) 3-Methyl-2-oxobutanoic acid + Acetyl-CoA <=> alpha-Isopropylmalate. alpha-Isopropylmalate + CoA <=> Acetyl-CoA + 3-Methyl-2-oxobutanoic acid + H2O (R01213, EC 2.3.3.13). Catalysed by 2-isopropylmalate synthase: leuA (b0074).
(2) alpha-Isopropylmalate <=> (2R,3S)-3-Isopropylmalate. alpha-Isopropylmalate <=> 2-Isopropylmaleate + H2O (R03968, EC 4.2.1.33). Catalysed by 3-isopropylmalate/(R)-2-methylmalate dehydratase large subunit: leuC (b0072); 3-isopropylmalate/(R)-2-methylmalate dehydratase small subunit: leuD (b0071). Then: (2R,3S)-3-Isopropylmalate <=> 2-Isopropylmaleate + H2O (R04001, EC 4.2.1.33). Catalysed by 3-isopropylmalate/(R)-2-methylmalate dehydratase large subunit: leuC; 3-isopropylmalate/(R)-2-methylmalate dehydratase small subunit: leuD.
(3) (2R,3S)-3-Isopropylmalate => 4-Methyl-2-oxopentanoate. (2R,3S)-3-Isopropylmalate + NAD+ <=> (2S)-2-Isopropyl-3-oxosuccinate + NADH + H+ (R04426, EC 1.1.1.85). Catalysed by 3-isopropylmalate dehydrogenase: leuB (b0073). Then: 4-Methyl-2-oxopentanoate + CO2 <=> (2S)-2-Isopropyl-3-oxosuccinate (R01652). Non-enzymatic.

Reaction sequence 16:
(1) D-Glucose 1-phosphate <=> dTDP-glucose. dTTP + D-Glucose 1-phosphate <=> Diphosphate + dTDP-glucose (R02328, EC 2.7.7.24). Catalysed by glucose-1-phosphate thymidylyltransferase: rfbA (b2039), rffH (b3789).
(2) dTDP-glucose <=> dTDP-4-oxo-6-deoxy-D-glucose. dTDP-glucose <=> dTDP-4-oxo-6-deoxy-D-glucose + H2O (R06513, EC 4.2.1.46). Catalysed by dTDP-glucose 4,6-dehydratase: rfbB (b2041), rffG (b3788).
(3) dTDP-4-oxo-6-deoxy-D-glucose <=> dTDP-4-dehydro-beta-L-rhamnose (R06514, EC 5.1.3.13). Catalysed by dTDP-4-dehydrorhamnose 3,5-epimerase: rfbC (b2038).
(4) dTDP-4-dehydro-beta-L-rhamnose <=> dTDP-L-rhamnose. dTDP-L-rhamnose + NADP+ <=> dTDP-4-dehydro-beta-L-rhamnose + NADPH + H+ (R02777, EC 1.1.1.133). Catalysed by dTDP-4-dehydrorhamnose reductase: rfbD (b2040).

Reaction sequence 17:
(1) Chorismate <=> Prephenate (R01715, EC 5.4.99.5). Catalysed by chorismate mutase / prephenate dehydratase: pheA (b2599); chorismate mutase / prephenate dehydrogenase: tyrA (b2600).
(2) Prephenate <=> Phenylpyruvate. Prephenate <=> Phenylpyruvate + H2O + CO2 (R01373, EC 4.2.1.51). Catalysed by chorismate mutase / prephenate dehydratase: pheA.
(3) Phenylpyruvate <=> L-Phenylalanine. L-Phenylalanine + 2-Oxoglutarate <=> Phenylpyruvate + L-Glutamate (R00694, EC 2.6.1.1, 2.6.1.57, 2.6.1.9). Catalysed by aspartate aminotransferase: aspC (b0928); histidinol-phosphate aminotransferase: hisC; aromatic-amino-acid transaminase: tyrB (b4054).

Reaction sequence 18:
(1) L-Serine <=> O-Acetyl-L-serine. L-Serine + Acetyl-CoA <=> O-Acetyl-L-serine + CoA (R00586, EC 2.3.1.30). Catalysed by serine O-acetyltransferase: cysE (b3607).
(2) O-Acetyl-L-serine + Hydrogen sulfide <=> L-Cysteine. O-Acetyl-L-serine + Hydrogen sulfide <=> L-Cysteine + Acetate (R00897, EC 2.5.1.47). Catalysed by cysteine synthase: cysK (b2414).

Reaction sequence 19 (genes listed for only part of it):
(1) Dimethylallyl diphosphate + Isopentenyl diphosphate <=> Geranyl diphosphate. Dimethylallyl diphosphate + Isopentenyl diphosphate <=> Diphosphate + Geranyl diphosphate (R01658, EC 2.5.1.1). Catalysed by farnesyl diphosphate synthase: ispA (b0421).
(2) Geranyl diphosphate + Isopentenyl diphosphate <=> trans,trans-Farnesyl diphosphate. Geranyl diphosphate + Isopentenyl diphosphate <=> Diphosphate + trans,trans-Farnesyl diphosphate (R02003, EC 2.5.1.10). Catalysed by farnesyl diphosphate synthase: ispA.
(3) trans,trans-Farnesyl diphosphate + Isopentenyl diphosphate <=> Geranylgeranyl diphosphate. Reaction R02061. No gene is listed for this step.

Reaction sequence 20 (genes listed for only part of it):
(1) L-Aspartate <=> 4-Phospho-L-aspartate. Reaction R00480 (lysC, thrA, metL), as in step 1 of reaction sequence 13.
(2) 4-Phospho-L-aspartate <=> L-Aspartate 4-semialdehyde. Reaction R02291 (asd), as in step 2 of reaction sequence 13.
(3) L-Aspartate 4-semialdehyde <=> (2S,4S)-4-Hydroxy-2,3,4,5-tetrahydrodipicolinate. L-Aspartate 4-semialdehyde + Pyruvate <=> (2S,4S)-4-Hydroxy-2,3,4,5-tetrahydrodipicolinate + H2O (R10147, EC 4.3.3.7). Catalysed by 4-hydroxy-tetrahydrodipicolinate synthase: dapA (b2478).
(4) (2S,4S)-4-Hydroxy-2,3,4,5-tetrahydrodipicolinate <=> 2,3,4,5-Tetrahydrodipicolinate. 2,3,4,5-Tetrahydrodipicolinate + NAD+ + H2O <=> (2S,4S)-4-Hydroxy-2,3,4,5-tetrahydrodipicolinate + NADH + H+ (R04198, EC 1.17.1.8). Catalysed by 4-hydroxy-tetrahydrodipicolinate reductase: dapB (b0031). Alternatively: 2,3,4,5-Tetrahydrodipicolinate + NADP+ + H2O <=> (2S,4S)-4-Hydroxy-2,3,4,5-tetrahydrodipicolinate + NADPH + H+ (R04199, EC 1.17.1.8). Catalysed by 4-hydroxy-tetrahydrodipicolinate reductase: dapB.
(5) 2,3,4,5-Tetrahydrodipicolinate <=> LL-2,6-Diaminoheptanedioate. Reaction R07613. No gene is listed for this step.
(6) LL-2,6-Diaminoheptanedioate <=> meso-2,6-Diaminoheptanedioate (R02735, EC 5.1.1.7). Catalysed by diaminopimelate epimerase: dapF (b3809).
(7) meso-2,6-Diaminoheptanedioate <=> L-Lysine. meso-2,6-Diaminoheptanedioate <=> L-Lysine + CO2 (R00451, EC 4.1.1.20). Catalysed by diaminopimelate decarboxylase: lysA (b2838).

Reaction sequence 21 (genes listed for only part of it):
(1) Ammonia <=> L-Glutamine. ATP + L-Glutamate + Ammonia <=> ADP + Orthophosphate + L-Glutamine (R00253, EC 6.3.1.2). Catalysed by glutamine synthetase: glnA (b3870).
(2) L-Glutamine <=> Carbamoyl phosphate. 2 ATP + L-Glutamine + HCO3- + H2O <=> 2 ADP + Orthophosphate + L-Glutamate + Carbamoyl phosphate (R00575, EC 6.3.5.5). Catalysed by carbamoyl-phosphate synthase large subunit: carB (b0033); carbamoyl-phosphate synthase small subunit: carA (b0032).
(3) Carbamoyl phosphate <=> L-Citrulline. Carbamoyl phosphate + L-Ornithine <=> Orthophosphate + L-Citrulline (R01398, EC 2.1.3.3). Catalysed by ornithine carbamoyltransferase: argF (b0273), argI (b4254).
(4) L-Citrulline <=> N-(L-Arginino)succinate. ATP + L-Citrulline + L-Aspartate <=> AMP + Diphosphate + N-(L-Arginino)succinate (R01954, EC 6.3.4.5). Catalysed by argininosuccinate synthase: argG (b3172).
(5) N-(L-Arginino)succinate <=> L-Arginine. N-(L-Arginino)succinate <=> Fumarate + L-Arginine (R01086, EC 4.3.2.1). Catalysed by argininosuccinate lyase: argH (b3960).
(6) L-Arginine <=> CO2 + Ammonia. Reaction R13308. No gene is listed for this step.

Reaction sequence 22 (genes listed for only part of it):
(1) D-Glucose 1-phosphate <=> ADP-glucose. ATP + D-Glucose 1-phosphate <=> Diphosphate + ADP-glucose (R00948, EC 2.7.7.27). Catalysed by glucose-1-phosphate adenylyltransferase: glgC (b3430).
(2) ADP-glucose <=> Amylose. ADP-glucose + Amylose <=> ADP + Amylose (R02421, EC 2.4.1.21). Catalysed by starch synthase: glgA (b3429).
(3) Amylose <=> Starch (R02110, EC 2.4.1.18). Catalysed by 1,4-alpha-glucan branching enzyme: glgB (b3432).
(4) Starch <=> Maltodextrin. Reaction R11261. No gene is listed for this step.
(5) Maltodextrin <=> 1-alpha-D-[(1->4)-alpha-D-Glucosyl](n-1)-alpha-D-glucopyranoside. Reaction R01824. No gene is listed for this step.
(6) 1-alpha-D-[(1->4)-alpha-D-Glucosyl](n-1)-alpha-D-glucopyranoside <=> alpha,alpha-Trehalose. Reaction R11256. No gene is listed for this step.

Further reactions:
- 3-Oxo-OPC8-CoA <=> OPC6-CoA. OPC6-CoA + Acetyl-CoA <=> CoA + 3-Oxo-OPC8-CoA (R07891, EC 2.3.1.16). Catalysed by acetyl-CoA acyltransferase: fadI (b2342), fadA (b3845).
- 3-Oxo-OPC6-CoA <=> OPC4-CoA. OPC4-CoA + Acetyl-CoA <=> CoA + 3-Oxo-OPC6-CoA (R07895, EC 2.3.1.16). Catalysed by acetyl-CoA acyltransferase: fadI, fadA.
- 3-Oxo-OPC4-CoA <=> (+)-7-Isojasmonic acid CoA. (+)-7-Isojasmonic acid CoA + Acetyl-CoA <=> CoA + 3-Oxo-OPC4-CoA (R07899, EC 2.3.1.16). Catalysed by acetyl-CoA acyltransferase: fadI, fadA.
- Acetyl-CoA <=> Acetoacetyl-CoA. 2 Acetyl-CoA <=> CoA + Acetoacetyl-CoA (R00238, EC 2.3.1.16, 2.3.1.9). Catalysed by acetyl-CoA C-acetyltransferase: atoB (b2224), yqeF (b2844); acetyl-CoA acyltransferase: fadI, fadA.
- trans-Anhydromevalonate 5-phosphate <=> Isopentenyl phosphate. trans-Anhydromevalonate 5-phosphate <=> Isopentenyl phosphate + CO2 (R12895, EC 4.1.1.126). Catalysed by flavin prenyltransferase: ubiX.
- 2-Phosphoglycolate <=> Glycolate. 2-Phosphoglycolate + H2O <=> Glycolate + Orthophosphate (R01334, EC 3.1.3.18). Catalysed by phosphoglycolate phosphatase: gph (b3385).
- Glycolate + Oxygen <=> Glyoxylate + Hydrogen peroxide (R00475, EC 1.1.3.15). Catalysed by glycolate dehydrogenase FAD-linked subunit: glcD (b2979); glycolate dehydrogenase FAD-binding subunit: glcE (b4468); glycolate dehydrogenase iron-sulfur subunit: glcF (b4467).
- Hydrogen peroxide <=> Oxygen. 2 Hydrogen peroxide <=> Oxygen + 2 H2O (R00009, EC 1.11.1.6). Catalysed by catalase: katE (b1732).
- Glycine <=> L-Serine. 5,10-Methylenetetrahydrofolate + Glycine + H2O <=> Tetrahydrofolate + L-Serine (R00945, EC 2.1.2.1). Catalysed by glycine hydroxymethyltransferase: glyA (b2551).
- Hydroxypyruvate <=> D-Glycerate. D-Glycerate + NAD+ <=> Hydroxypyruvate + NADH + H+ (R01388, EC 1.1.1.81). Catalysed by glyoxylate/hydroxypyruvate/2-ketogluconate reductase: ghrB (b3553); glyoxylate/hydroxypyruvate reductase: ghrA (b1033).
- Hydroxypyruvate <=> D-Glycerate. D-Glycerate + NADP+ <=> Hydroxypyruvate + NADPH + H+ (R01392, EC 1.1.1.79, 1.1.1.81). Catalysed by glyoxylate/hydroxypyruvate/2-ketogluconate reductase: ghrB; glyoxylate/hydroxypyruvate reductase: ghrA.
- Glycine <=> Ammonia. Glycine + Tetrahydrofolate + NAD+ <=> 5,10-Methylenetetrahydrofolate + Ammonia + CO2 + NADH + H+ (R01221, EC 1.4.1.27). Catalysed by glycine cleavage system P protein (glycine dehydrogenase): gcvP (b2903); dihydrolipoyl dehydrogenase: lpd (b0116); glycine cleavage system T protein (aminomethyltransferase): gcvT (b2905); glycine cleavage system H protein: gcvH (b2904).
- 3,4-Dihydroxy-L-phenylalanine <=> 4,5-seco-Dopa. 3,4-Dihydroxy-L-phenylalanine + Oxygen <=> 4,5-seco-Dopa (R08836, EC 1.13.11.-). Catalysed by 4,5-DOPA dioxygenase extradiol: ygiD (b3039).
- D-Fructose 6-phosphate <=> D-Mannose 6-phosphate. D-Mannose 6-phosphate <=> D-Fructose 6-phosphate (R00772, EC 5.3.1.8). Catalysed by mannose-6-phosphate isomerase: manA (b1613).
- D-Mannose 6-phosphate <=> D-Mannose 1-phosphate (R01818, EC 5.4.2.8). Catalysed by phosphomannomutase: cpsG (b2048).
- D-Mannose 1-phosphate <=> GDP-mannose. GTP + D-Mannose 1-phosphate <=> Diphosphate + GDP-mannose (R00885, EC 2.7.7.13). Catalysed by mannose-1-phosphate guanylyltransferase: cpsB (b2049).
- Anthraniloyl-CoA <=> 2-Methylquinolin-4-ol. Anthraniloyl-CoA + 2 Malonyl-CoA <=> 2-Methylquinolin-4-ol + 3 CO2 + 3 CoA (R12049, EC 2.3.1.-). Catalysed by acyl carrier protein: acpP (b1094).
- Indoleglycerol phosphate <=> Indole. Indoleglycerol phosphate <=> Indole + D-Glyceraldehyde 3-phosphate (R02340, EC 4.2.1.20). Catalysed by tryptophan synthase alpha chain: trpA; tryptophan synthase beta chain: trpB.
- L-Methionine <=> S-Adenosyl-L-methionine. Orthophosphate + Diphosphate + S-Adenosyl-L-methionine <=> ATP + L-Methionine + H2O (R00177, EC 2.5.1.6). Catalysed by S-adenosylmethionine synthetase: metK (b2942).
- Prephenate <=> L-Arogenate. Oxaloacetate + L-Arogenate <=> L-Aspartate + Prephenate (R01731, EC 2.6.1.57). Catalysed by aromatic-amino-acid transaminase: tyrB.
- L-Arogenate <=> L-Phenylalanine. L-Arogenate <=> L-Phenylalanine + H2O + CO2 (R00691, EC 4.2.1.51). Catalysed by chorismate mutase / prephenate dehydratase: pheA.
- L-Lysine <=> Cadaverine. L-Lysine <=> Cadaverine + CO2 (R00462, EC 4.1.1.18). Catalysed by lysine decarboxylase: ldcC (b0186), cadA (b4131).
- L-Glutamate + L-Cysteine => gamma-L-Glutamyl-L-cysteine. ATP + L-Glutamate + L-Cysteine <=> ADP + Orthophosphate + gamma-L-Glutamyl-L-cysteine (R00894, EC 6.3.2.2). Catalysed by glutamate---cysteine ligase: gshA (b2688).
- trans,trans-Farnesyl diphosphate <=> di-trans,poly-cis-Undecaprenyl diphosphate. trans,trans-Farnesyl diphosphate + 8 Isopentenyl diphosphate <=> di-trans,poly-cis-Undecaprenyl diphosphate + 8 Diphosphate (R06447, EC 2.5.1.31). Catalysed by undecaprenyl diphosphate synthase: ispU (b0174).
- trans,trans-Farnesyl diphosphate <=> all-trans-Octaprenyl diphosphate. trans,trans-Farnesyl diphosphate + 5 Isopentenyl diphosphate <=> all-trans-Octaprenyl diphosphate + 5 Diphosphate (R09248, EC 2.5.1.90). Catalysed by octaprenyl-diphosphate synthase: ispB (b3187).
- Acyl-carrier protein + Malonyl-CoA <=> Malonyl-[acyl-carrier protein]. Malonyl-CoA + Acyl-carrier protein <=> CoA + Malonyl-[acyl-carrier protein] (R01626, EC 2.3.1.39). Catalysed by [acyl-carrier-protein] S-malonyltransferase: fabD (b1092).
- Acetyl-CoA <=> Malonyl-CoA. ATP + Acetyl-CoA + HCO3- <=> ADP + Orthophosphate + Malonyl-CoA (R00742, EC 6.4.1.2). Catalysed by acetyl-CoA carboxylase, biotin carboxylase subunit: accC (b3256); acetyl-CoA carboxylase carboxyl transferase subunit alpha: accA (b0185); acetyl-CoA carboxylase carboxyl transferase subunit beta: accD (b2316); acetyl-CoA carboxylase biotin carboxyl carrier protein: accB (b3255).
- Acetate <=> Acetyl-CoA. ATP + Acetate + CoA <=> AMP + Diphosphate + Acetyl-CoA (R00235, EC 6.2.1.1). Catalysed by acetyl-CoA synthetase: acs (b4069).
- Propanoyl-CoA + Acetyl-CoA <=> 2-Methylacetoacetyl-CoA. Propanoyl-CoA + Acetyl-CoA <=> CoA + 2-Methylacetoacetyl-CoA (R00927, EC 2.3.1.16). Catalysed by acetyl-CoA acyltransferase: fadI, fadA.
- cis-beta-D-Glucosyl-2-hydroxycinnamate <=> cis-2-Hydroxycinnamate. cis-beta-D-Glucosyl-2-hydroxycinnamate + H2O <=> cis-2-Hydroxycinnamate + D-Glucose (R04998, EC 3.2.1.21). Catalysed by beta-glucosidase: bglX (b2132).
- Acetaldehyde <=> Acetate. Acetaldehyde + NADP+ + H2O <=> Acetate + NADPH + H+ (R00711, EC 1.2.1.-). Catalysed by aldehyde dehydrogenase: aldB (b3588).
- Malonyl-CoA <=> Dodecanoyl-[acyl-carrier protein]. Malonyl-CoA + Acetyl-CoA <=> Dodecanoyl-[acyl-carrier protein] (R11671). Catalysed by 3-oxoacyl-[acyl-carrier protein] reductase: fabG (b1093); enoyl-[acyl-carrier protein] reductase I: fabI (b1288); [acyl-carrier-protein] S-malonyltransferase: fabD.
- L-Aspartate <=> Oxaloacetate. L-Aspartate + 2-Oxoglutarate <=> Oxaloacetate + L-Glutamate (R00355, EC 2.6.1.1). Catalysed by aspartate aminotransferase: aspC.
- Oxaloacetate <=> Phosphoenolpyruvate. ATP + Oxaloacetate <=> ADP + Phosphoenolpyruvate + CO2 (R00341, EC 4.1.1.49). Catalysed by phosphoenolpyruvate carboxykinase (ATP): pck (b3403).
- Phosphoenolpyruvate + Glycerone <=> Pyruvate + Glycerone phosphate (R01012, EC 2.7.1.121). Catalysed by phosphoenolpyruvate---glycerone phosphotransferase subunit DhaK: dhaK (b1200).
- Pyruvate <=> Phosphoenolpyruvate. ATP + Pyruvate + H2O <=> AMP + Phosphoenolpyruvate + Orthophosphate (R00199, EC 2.7.9.2). Catalysed by pyruvate, water dikinase: ppsA (b1702).
- Pyruvate <=> Phosphoenolpyruvate. ATP + Pyruvate <=> ADP + Phosphoenolpyruvate (R00200, EC 2.7.1.40). Catalysed by pyruvate kinase: pykF (b1676), pykA (b1854).
- Pyruvate <=> Acetyl-CoA. Pyruvate + CoA + NAD+ <=> Acetyl-CoA + CO2 + NADH + H+ (R00209, EC 1.2.1.104). Catalysed by pyruvate dehydrogenase E1 component: aceE (b0114); dihydrolipoyl dehydrogenase: lpd; pyruvate dehydrogenase E2 component (dihydrolipoyllysine-residue acetyltransferase): aceF (b0115).
- Pyruvate <=> Acetyl-CoA. 2 Reduced ferredoxin + Acetyl-CoA + CO2 + 2 H+ <=> 2 Oxidized ferredoxin + Pyruvate + CoA (R01196, EC 1.2.7.1). Catalysed by pyruvate-ferredoxin/flavodoxin oxidoreductase: ydbK (b1378).
- 4-Coumarate <=> 4-Hydroxystyrene. 4-Coumarate <=> 4-Hydroxystyrene + CO2 (R02952, EC 4.1.1.102). Catalysed by flavin prenyltransferase: ubiX.
- Sinapyl alcohol <=> Syringyl lignin (R03919, EC 1.11.1.21). Catalysed by catalase-peroxidase: katG (b3942).
- Dopamine <=> 3,4-Dihydroxyphenylacetaldehyde. Dopamine + H2O + Oxygen <=> 3,4-Dihydroxyphenylacetaldehyde + Ammonia + Hydrogen peroxide (R04300, EC 1.4.3.21). Catalysed by primary-amine oxidase: tynA (b1386).
- L-Tyrosine <=> 3-(4-Hydroxyphenyl)pyruvate. L-Tyrosine + 2-Oxoglutarate <=> 3-(4-Hydroxyphenyl)pyruvate + L-Glutamate (R00734, EC 2.6.1.1, 2.6.1.57, 2.6.1.9). Catalysed by aspartate aminotransferase: aspC; histidinol-phosphate aminotransferase: hisC; aromatic-amino-acid transaminase: tyrB.
- Coniferyl alcohol <=> Guaiacyl lignin (R02596, EC 1.11.1.21). Catalysed by catalase-peroxidase: katG.
- 4-Coumaryl alcohol <=> p-Hydroxyphenyl lignin (R04007, EC 1.11.1.21). Catalysed by catalase-peroxidase: katG.
- Dimethylallyl diphosphate <=> tRNA containing 6-isopentenyladenosine. Dimethylallyl diphosphate + tRNA adenine <=> Diphosphate + tRNA containing 6-isopentenyladenosine (R01122, EC 2.5.1.75). Catalysed by tRNA dimethylallyltransferase: miaA (b4171).
- Dimethylallyl diphosphate <=> 1-Hydroxy-2-methyl-2-butenyl 4-diphosphate. Dimethylallyl diphosphate + 2 Oxidized ferredoxin + H2O <=> 1-Hydroxy-2-methyl-2-butenyl 4-diphosphate + 2 Reduced ferredoxin + 2 H+ (R08210, EC 1.17.7.4). Catalysed by 4-hydroxy-3-methylbut-2-en-1-yl diphosphate reductase: ispH.
- Menaquinone <=> Menaquinol. Menaquinone + H+ + NADH <=> Menaquinol + NAD+ (R02964, EC 1.6.5.2). Catalysed by NAD(P)H dehydrogenase (quinone): wrbA (b1004); NAD(P)H dehydrogenase (quinone): qorB (b4211).
- Isochorismate <=> (2S,3S)-2,3-Dihydro-2,3-dihydroxybenzoate. Isochorismate + H2O <=> (2S,3S)-2,3-Dihydro-2,3-dihydroxybenzoate + Pyruvate (R03037, EC 3.3.2.1). Catalysed by bifunctional isochorismate lyase / aryl carrier protein: entB (b0595).
- (2S,3S)-2,3-Dihydro-2,3-dihydroxybenzoate <=> 2,3-Dihydroxybenzoate. (2S,3S)-2,3-Dihydro-2,3-dihydroxybenzoate + NAD+ <=> 2,3-Dihydroxybenzoate + NADH + H+ (R01505, EC 1.3.1.28). Catalysed by 2,3-dihydro-2,3-dihydroxybenzoate dehydrogenase: entA (b0596).
- 2,3-Dihydroxybenzoate <=> Enterochelin. 6 ATP + 3 2,3-Dihydroxybenzoate + 3 L-Serine <=> Enterochelin + 6 AMP + 6 Diphosphate (R07644, EC 6.3.2.14). Catalysed by bifunctional isochorismate lyase / aryl carrier protein: entB; enterobactin synthetase component D / holo-[acyl-carrier protein] synthase: entD (b0583); 2,3-dihydroxybenzoate---[aryl-carrier protein] ligase: entE (b0594); L-serine---[L-seryl-carrier protein] ligase: entF (b0586).
- Phylloquinol <=> Phylloquinone. Phylloquinone + NADH + H+ <=> Phylloquinol + NAD+ (R03816, EC 1.6.5.2). Catalysed by NAD(P)H dehydrogenase (quinone): wrbA; NAD(P)H dehydrogenase (quinone): qorB.
- L-Valine <=> 3-Methyl-2-oxobutanoic acid. L-Valine + Pyruvate <=> 3-Methyl-2-oxobutanoic acid + L-Alanine (R01215, EC 2.6.1.66). Catalysed by valine--pyruvate aminotransferase: avtA (b3572); alanine-synthesizing transaminase: alaA (b2290).
- 2-Oxoglutarate <=> Succinyl-CoA. 2-Oxoglutarate + CoA + NAD+ <=> Succinyl-CoA + CO2 + NADH + H+ (R08549, EC 1.2.1.105). Catalysed by 2-oxoglutarate dehydrogenase E1 component: sucA (b0726); dihydrolipoyl dehydrogenase: lpd; 2-oxoglutarate dehydrogenase E2 component (dihydrolipoamide succinyltransferase): sucB (b0727).
- L-Glutamate <=> 2-Oxoglutarate. 2 L-Glutamate + NADP+ <=> L-Glutamine + 2-Oxoglutarate + NADPH + H+ (R00114, EC 1.4.1.13). Catalysed by glutamate synthase (NADPH) large chain: gltB (b3212); glutamate synthase (NADPH) small chain: gltD (b3213).
- L-Glutamate <=> L-Glutamyl 5-phosphate. ATP + L-Glutamate <=> ADP + L-Glutamyl 5-phosphate (R00239, EC 2.7.2.11). Catalysed by glutamate 5-kinase: proB (b0242).
- L-Glutamate <=> N-Acetyl-L-glutamate. Acetyl-CoA + L-Glutamate <=> CoA + N-Acetyl-L-glutamate (R00259, EC 2.3.1.1). Catalysed by amino-acid N-acetyltransferase: argA (b2818).
- N-Acetyl-L-glutamate <=> N-Acetyl-L-glutamate 5-phosphate. ATP + N-Acetyl-L-glutamate <=> ADP + N-Acetyl-L-glutamate 5-phosphate (R02649, EC 2.7.2.8). Catalysed by acetylglutamate kinase: argB (b3959).
- Uroporphyrinogen I <=> Coproporphyrinogen I. Uroporphyrinogen I <=> Coproporphyrinogen I + 4 CO2 (R04972, EC 4.1.1.37). Catalysed by uroporphyrinogen decarboxylase: hemE.
- Heme <=> Heme O. Heme + H2O + trans,trans-Farnesyl diphosphate <=> Heme O + Diphosphate (R07411, EC 2.5.1.141). Catalysed by heme o synthase: cyoE (b0428).
- 3-Phospho-D-glycerate <=> 3-Phospho-D-glyceroyl phosphate. ATP + 3-Phospho-D-glycerate <=> ADP + 3-Phospho-D-glyceroyl phosphate (R01512, EC 2.7.2.3). Catalysed by phosphoglycerate kinase: pgk (b2926).
- 3-Phospho-D-glycerate <=> 3-Phosphonooxypyruvate. 3-Phospho-D-glycerate + NAD+ <=> 3-Phosphonooxypyruvate + NADH + H+ (R01513, EC 1.1.1.95). Catalysed by D-3-phosphoglycerate dehydrogenase / 2-oxoglutarate reductase: serA (b2913).
- L-Serine <=> Pyruvate. L-Serine <=> Pyruvate + Ammonia (R00220, EC 4.3.1.17, 4.3.1.19). Catalysed by L-serine dehydratase: sdaA (b1814), sdaB (b2797), tdcG (b4471); threonine dehydratase: tdcB (b3117), ilvA (b3772).
- L-Serine <=> O-Phospho-L-serine. O-Phospho-L-serine + H2O <=> L-Serine + Orthophosphate (R00582, EC 3.1.3.3). Catalysed by phosphoserine phosphatase: serB (b4388).
- O-Phospho-L-serine <=> 3-Phosphonooxypyruvate. O-Phospho-L-serine + 2-Oxoglutarate <=> 3-Phosphonooxypyruvate + L-Glutamate (R04173, EC 2.6.1.52). Catalysed by phosphoserine aminotransferase: serC (b0907).
- L-Cystathionine <=> L-Homocysteine. L-Cystathionine + H2O <=> L-Homocysteine + Ammonia + Pyruvate (R01286, EC 4.4.1.13). Catalysed by cysteine-S-conjugate beta-lyase: metC (b3008); cysteine-S-conjugate beta-lyase: malY (b1622).
- L-Homocysteine <=> L-Methionine. 5-Methyltetrahydrofolate + L-Homocysteine <=> Tetrahydrofolate + L-Methionine (R00946, EC 2.1.1.13). Catalysed by 5-methyltetrahydrofolate--homocysteine methyltransferase: metH (b4019).
- 2-(2'-Methylthio)ethylmalic acid <=> 3-(2'-Methylthio)ethylmalic acid (R08620, EC 4.2.1.170). Catalysed by 3-isopropylmalate/(R)-2-methylmalate dehydratase large subunit: leuC.
- 2-Oxo-5-methylthiopentanoic acid <=> Homomethionine. 2-Oxo-5-methylthiopentanoic acid + L-Amino acid <=> Homomethionine + 2-Oxo acid (R08622, EC 2.6.1.-). Catalysed by branched-chain amino acid aminotransferase: ilvE.
- L-Homocysteine <=> L-Methionine. 5-Methyltetrahydropteroyltri-L-glutamate + L-Homocysteine <=> Tetrahydropteroyltri-L-glutamate + L-Methionine (R04405, EC 2.1.1.14). Catalysed by 5-methyltetrahydropteroyltriglutamate--homocysteine methyltransferase: metE (b3829).
- L-Homocysteine <=> L-Methionine. S-Methyl-L-methionine + L-Homocysteine <=> 2 L-Methionine (R11063, EC 2.1.1.10). Catalysed by homocysteine S-methyltransferase: mmuM (b0261).
- D-Glycerate <=> 2-Phospho-D-glycerate. D-Glycerate + ATP <=> 2-Phospho-D-glycerate + ADP (R08572, EC 2.7.1.165). Catalysed by glycerate 2-kinase: glxK (b0514), garK (b3124).
- 2-Phospho-D-glycerate <=> Phosphoenolpyruvate. 2-Phospho-D-glycerate <=> Phosphoenolpyruvate + H2O (R00658, EC 4.2.1.11). Catalysed by enolase 1/2/3: eno (b2779).
- 2-Phospho-D-glycerate <=> 3-Phospho-D-glycerate (R01518, EC 5.4.2.11, 5.4.2.12). Catalysed by 2,3-bisphosphoglycerate-dependent phosphoglycerate mutase: gpmA (b0755); 2,3-bisphosphoglycerate-independent phosphoglycerate mutase: gpmM (b3612); 2,3-bisphosphoglycerate-dependent phosphoglycerate mutase: ytjC (b4395).
- Ammonia <=> Carbamoyl phosphate. ATP + Ammonia + HCO3- <=> ADP + Carbamoyl phosphate + H2O (R00150, EC 2.7.2.2). Catalysed by carbamate kinase: yahI (b0323), ybcF (b0521), yqeA (b2874).
- Ammonia <=> L-Glutamine. L-Glutamine + H2O <=> L-Glutamate + Ammonia (R00256, EC 3.5.1.2, 6.3.5.5). Catalysed by glutaminase: glsA (b0485), glsB (b1524); carbamoyl-phosphate synthase large subunit: carB; carbamoyl-phosphate synthase small subunit: carA.
- L-Proline <=> (S)-1-Pyrroline-5-carboxylate. L-Proline + NAD+ <=> (S)-1-Pyrroline-5-carboxylate + NADH + H+ (R01248, EC 1.5.1.2). Catalysed by pyrroline-5-carboxylate reductase: proC (b0386).
- L-Proline <=> (S)-1-Pyrroline-5-carboxylate. L-Proline + NADP+ <=> (S)-1-Pyrroline-5-carboxylate + NADPH + H+ (R01251, EC 1.5.1.2). Catalysed by pyrroline-5-carboxylate reductase: proC.
- L-Proline <=> (S)-1-Pyrroline-5-carboxylate. L-Proline + Quinone <=> (S)-1-Pyrroline-5-carboxylate + Hydroquinone (R01253, EC 1.5.5.2). Catalysed by RHH-type transcriptional regulator, proline utilization regulon repressor / proline dehydrogenase / delta 1-pyrroline-5-carboxylate dehydrogenase: putA (b1014).
- ATP + Glycerol <=> ADP + sn-Glycerol 3-phosphate (R00847, EC 2.7.1.30). Catalysed by glycerol kinase: glpK (b3926).
- Links Glycerol and Glycerone. Glycerol + NAD+ <=> Glycerone + NADH + H+ (R01034, EC 1.1.1.6). Catalysed by glycerol dehydrogenase: gldA (b3945).
- Phosphatidate <=> CDP-diacylglycerol. CDP-diacylglycerol + H2O <=> CMP + Phosphatidate (R01797, EC 3.6.1.26). Catalysed by CDP-diacylglycerol pyrophosphatase: cdh (b3918).
- CDP-diacylglycerol <=> Phosphatidylserine. CDP-diacylglycerol + L-Serine <=> CMP + Phosphatidylserine (R01800, EC 2.7.8.8). Catalysed by CDP-diacylglycerol---serine O-phosphatidyltransferase: pssA (b2585).
- Phosphatidylserine <=> Phosphatidylethanolamine. Phosphatidylserine <=> Phosphatidylethanolamine + CO2 (R02055, EC 4.1.1.65). Catalysed by phosphatidylserine decarboxylase: psd (b4160).
- Phosphatidate <=> CDP-diacylglycerol. CTP + Phosphatidate <=> Diphosphate + CDP-diacylglycerol (R01799, EC 2.7.7.41). Catalysed by phosphatidate cytidylyltransferase: cdsA (b0175), ynbB (b1409).
- Phosphatidate <=> 1-Acyl-sn-glycerol 3-phosphate. Phosphatidate + CoA <=> 1-Acyl-sn-glycerol 3-phosphate + Acyl-CoA (R02241, EC 2.3.1.51). Catalysed by 1-acyl-sn-glycerol-3-phosphate acyltransferase: plsC (b3018).
- 1,2-Diacyl-sn-glycerol <=> Phosphatidate. ATP + 1,2-Diacyl-sn-glycerol <=> ADP + Phosphatidate (R02240, EC 2.7.1.107). Catalysed by diacylglycerol kinase (ATP): dgkA (b4042).
- Phosphatidylcholine <=> (9Z,12Z,15Z)-Octadecatrienoic acid. Phosphatidylcholine + H2O <=> 1-Acyl-sn-glycero-3-phosphocholine + (9Z,12Z,15Z)-Octadecatrienoic acid (R07859, EC 3.1.1.4). Catalysed by phospholipase A1/A2: pldA (b3821).
- Phosphatidylcholine <=> (9Z,12Z,15Z)-Octadecatrienoic acid. Phosphatidylcholine + H2O <=> 2-Acyl-sn-glycero-3-phosphocholine + (9Z,12Z,15Z)-Octadecatrienoic acid (R07860, EC 3.1.1.32). Catalysed by phospholipase A1/A2: pldA.
- ADP <=> ATP. ATP + NDP <=> ADP + Nucleoside triphosphate (R00331, EC 2.7.4.6). Catalysed by nucleoside-diphosphate kinase: ndk (b2518).
- L-Glutamate 5-semialdehyde <=> L-Glutamyl 5-phosphate. L-Glutamate 5-semialdehyde + Orthophosphate + NADP+ <=> L-Glutamyl 5-phosphate + NADPH + H+ (R03313, EC 1.2.1.41). Catalysed by glutamate-5-semialdehyde dehydrogenase: proA (b0243).
- N-Acetyl-L-glutamate 5-semialdehyde <=> N-Acetyl-L-glutamate 5-phosphate. N-Acetyl-L-glutamate 5-semialdehyde + Orthophosphate + NADP+ <=> N-Acetyl-L-glutamate 5-phosphate + NADPH + H+ (R03443, EC 1.2.1.38). Catalysed by N-acetyl-gamma-glutamyl-phosphate reductase: argC (b3958).

This pathway is Biosynthesis of secondary metabolites - Escherichia coli K-12 MG1655.
KEGG pathway eco01110
